EMBL GEMs Lactonifactor longoviformis DSM 17459: Carbohydrates and related molecules
Organism: Lactonifactor longoviformis DSM 17459
6 reactions and 4 genes.
The model file names no subsystems; reactions are grouped by the subsystem or pathway that their identifiers have in BiGG, VMH, KEGG or MetaCyc, so a group may be only a fragment of its pathway.

1. Arabinose reductase (ARABRr), EC 1.1.1.2, 1.1.1.21
   L-Arabinose + H+ + NADPH <=> NADP+ + L Arabinitol  (cytosol)
   Genes: WP_072848509.1

2. Glyoxalate carboligase (GLXCBL), EC 4.1.1.47
   2 Glyoxylate + H+ => CO2 + 2 Hydroxy 3 oxopropanoate  (cytosol)

3. 2 hydroxy 3 oxopropionate reductase  NAD (HOXPRx), EC 1.1.1, 1.1.1.60
   (R)-Glycerate + NAD+ <=> H+ + NADH + 2 Hydroxy 3 oxopropanoate  (cytosol)
   Genes: WP_072854876.1

4. Methyl cis aconitase (MCA)
   2-Methylcitrate <=> Methylisocitrate  (cytosol)

5. Maltodextrin glucosidase  dextrin (MLTG6)
   2 H2O + Dextrin => 2 D-Glucose  (cytosol)
   Genes: WP_072851970.1

6. B phosphoglucomutase (PGMT_B), EC 5.4.2.6
   Beta D glucose 6 phosphate <=> Beta D Glucose 1 phosphate  (cytosol)
   Genes: WP_072850664.1

Genes: WP_072848509.1, WP_072854876.1, WP_072851970.1, WP_072850664.1